Path2Models BMID000000140738: C5-Branched dibasic acid metabolism
Organism: Yersinia pestis A1122
6 reactions and 12 genes.
The model assigns no subsystems; reactions are grouped by the KEGG pathway of their KEGG reaction, so a group may be only a fragment of its pathway. Arrows are two-way because the pipeline did not curate directions.

- H2O + citraconate(2-) ⇌ D-erythro-3-methylmalate(2-) in the intracellular. R03898 (EC 4.2.1.35), encoded by A1122_02420 or A1122_02425. KEGG R03898.
- NADH(2-) + CO(2) + 2-oxobutanoate ⇌ D-erythro-3-methylmalate(2-) + NAD(+) in the intracellular. (2R,3S)-3-methylmalate:NAD+ oxidoreductase (EC 1.1.1.85, 1.1.1.n5), encoded by A1122_02415. KEGG R00994.
- H2O + citraconate(2-) ⇌ D-citramalate(2-) in the intracellular. (R)-2-Methylmalate hydro-lyase (EC 4.2.1.35), encoded by A1122_02420 or A1122_02425. KEGG R03896.
- H(+) + 2 pyruvate ⇌ CO(2) + 2-acetyllactate in the intracellular. pyruvate:pyruvate acetaldehydetransferase (decarboxylating) (EC 2.2.1.6, 4.1.3.18), encoded by A1122_02375 or A1122_02380 or A1122_06310 or A1122_06315 or A1122_14670 or A1122_14675. KEGG R00006, R00226.
- 2 pyruvate ⇌ 4-hydroxy-4-methyl-2-oxoglutarate(2-) in the intracellular. 4-hydroxy-4-methyl-2-oxoglutarate pyruvate-lyase (pyruvate-forming) (EC 4.1.3.17), encoded by A1122_04725. KEGG R00008.
- CoA + itaconate(2-) + ATP ⇌ itaconyl-CoA(5-) + ADP + phosphate in the intracellular. Itaconate:CoA ligase (ADP-forming) (EC 6.2.1.5), encoded by A1122_19430 or A1122_19435. KEGG R02404.